Clostridium hathewayi DSM 13479 (cgj-tang/MAMBO_MCMC_run): NAD Metabolism
Organism: Hungatella hathewayi DSM 13479
6 reactions and 7 genes.
The model file names no subsystems; reactions are grouped by the subsystem or pathway that their identifiers have in BiGG, VMH, KEGG or MetaCyc, so a group may be only a fragment of its pathway.

1. NAD synthase (glutamine-hydrolysing) (NADS2), EC 6.3.5.1
   ATP + Deamino-NAD+ + L-glutamine + Water => AMP + L-glutamate(1-) + proton + Nicotinamide adenine dinucleotide + Diphosphate  (cytosol)
   Genes: g.26553.CDS.4209 [g493]

2. NMN phosphatase (NMNPH), EC 3.1.3.2
   ADP + proton + NMN => ATP + N-Ribosylnicotinamide  (cytosol)
   Genes: g.26553.CDS.3629 [g408]

3. purine-nucleoside phosphorylase (PNP), EC 3.4.2.1
   hydrogenphosphate + N-Ribosylnicotinamide <=> proton + Nicotinamide + alpha-D-Ribose 1-phosphate  (cytosol)
   Genes: g.26553.CDS.403 [g374] or g.26553.CDS.212 [g373] or g.26553.CDS.1801 [g801]

4. nucleotide phosphatase (NP1_r), EC 2.4.2.1
   proton + Nicotinate + alpha-D-Ribose 1-phosphate <=> Nicotinate D-ribonucleoside + hydrogenphosphate  (cytosol)
   Genes: g.26553.CDS.212 [g373] or g.26553.CDS.403 [g374]

5. Nicotinamide-D-ribonucleotide amidohydrolase Nicotinate and nicotinamide metabolism EC:3.5.1.42 (r0527)
   Water + NMN <=> Ammonium + Nicotinate D-ribonucleotide  (cytosol)
   Genes: g.26553.CDS.1720 [g1067]

6. Nicotinate D-ribonucleotide phosphohydrolase (NT5C), EC 3.1.3.5
   Water + Nicotinate D-ribonucleotide => Nicotinate D-ribonucleoside + hydrogenphosphate  (cytosol)
   Genes: g.26553.CDS.4608 [g732]